Sesquiterpenoid and triterpenoid biosynthesis in Microvirga massiliensis
Subsystem of 1033741.6 (emmamglass/ProbioticsAndWomensHealth), a genome-scale metabolic model of Microvirga massiliensis. It holds 8 reactions and 5 genes.
The model file names no subsystems; reactions are grouped by the subsystem or pathway that their identifiers have in BiGG, VMH, KEGG or MetaCyc, so a group may be only a fragment of its pathway.
Gene identifiers with a prefix, such as mtun:MTUNDRAET4_2106, appear to be sequence matches in KEGG and can belong to other species.

1. squalene mutase (cyclizing), EC 4.2.1.129
   Supraene + H2O → 22-Hopanol  (cytosol)
   Genes: mtun:MTUNDRAET4_2106 or plh:VT85_20580 or hdt:HYPDE_24888

2. squalene mutase (cyclizing), EC 5.4.99.17
   Supraene → Diploptene  (cytosol)
   Genes: mtun:MTUNDRAET4_2106 or plh:VT85_20580 or hdt:HYPDE_24888

3. (+)-Epi-Isozizaene,Nadph:Oxygen Oxidoreductase (5S-Hydroxylating), EC 1.14.13.106
   epi-Isozizaene + NADPH + O2 + H+ ⇌ (5S)-Albaflavenol + H2O + NADP  (cytosol)
   Genes: sky:D0C37_09630

4. (5S)-Albaflavenol,Nadph:Oxygen 5-Oxidoreductase, EC 1.14.13.106
   NADPH + O2 + H+ + (5S)-Albaflavenol ⇌ Albaflavenone + 2 H2O + NADP  (cytosol)
   Genes: sky:D0C37_09630

5. (5R)-Albaflavenol,Nadph:Oxygen 5-Oxidoreductase, EC 1.14.13.106
   NADPH + O2 + H+ + (5R)-Albaflavenol ⇌ 2 H2O + NADP + Albaflavenone  (cytosol)
   Genes: sky:D0C37_09630

6. (+)-Epi-Isozizaene,Nadph:Oxygen Oxidoreductase (5R-Hydroxylating), EC 1.14.13.106
   NADPH + O2 + H+ + epi-Isozizaene ⇌ (5R)-Albaflavenol + H2O + NADP  (cytosol)
   Genes: sky:D0C37_09630

7. (2E,6E)-Farnesyl-Diphosphate Diphosphate-Lyase [(E)-Beta-Farnesene-Forming], EC 4.2.3.47
   Farnesyldiphosphate → beta-Farnesene + PPi + H+  (cytosol)
   Genes: sky:D0C37_09630

8. Pentalenene,Nadph:Oxygen 13-Oxidoreductase, EC 1.14.13.133
   Pentalenene + 2 NADPH + 2 O2 + 2 H+ ⇌ (1R,3aR,5aS,8aR)-1,7,7-trimethyl-1,2,3,3a,5a,6,7,8-octahydrocyclopenta[c]pentalene-4-carbaldehyde + 3 H2O + 2 NADP  (cytosol)
   Genes: sbh:SBI_09680

Genes: mtun:MTUNDRAET4_2106, plh:VT85_20580, hdt:HYPDE_24888, sky:D0C37_09630, sbh:SBI_09680